One subsystem of KG10 (YunliEricHsieh/IMIC), a genome-scale metabolic model of an organism or community that the file does not name: 8 reactions and 12 genes.
The model file names no subsystems; reactions are grouped by the subsystem or pathway that their identifiers have in BiGG, VMH, KEGG or MetaCyc, so a group may be only a fragment of its pathway.

1. rxn03397_c0, EC 2.1.1.201
   S-Adenosyl-L-methionine + 2-Octaprenyl-6-methoxy-1,4-benzoquinone => S-Adenosyl-homocysteine + H+ + 2-Octaprenyl-3-methyl-6-methoxy-1,4-benzoquinone  (cytosol)
   Genes: gene-HLX51_11375

2. L-Tyrosine:2-oxoglutarate aminotransferase, EC 2.6.1.57, 2.6.1.9, 2.6.1.5, 2.6.1.1
   2-Oxoglutarate + L-Tyrosine <=> L-Glutamate + p-hydroxyphenylpyruvate  (cytosol)
   Genes: (gene-HLX51_03300 and gene-HLX51_05375) or (gene-HLX51_11140 and gene-HLX51_09070 and gene-HLX51_14815)

3. 4-Hydroxyphenylpyruvate:oxygen oxidoreductase (hydroxylating,decarboxylating), EC 1.13.11.27
   O2 + p-hydroxyphenylpyruvate => CO2 + Homogentisate  (cytosol)
   Genes: gene-HLX51_03615

4. Chorismate hydroxymutase, EC 5.4.99.6, 5.4.4.2
   Chorismate <=> Isochorismate  (cytosol)
   Genes: gene-HLX51_06725

5. 2-succinyl-5-enolpyruvyl-6-hydroxy-3-cyclohexene-1-carboxylate synthase, EC 2.2.1.9
   2-Oxoglutarate + H+ + Isochorismate => CO2 + 2-Succinyl-5-enolpyruvyl-6-hydroxy-3-cyclohexene-1-carboxylate  (cytosol)
   Genes: gene-HLX51_06695

6. (1R,6R)-6-hydroxy-2-succinylcyclohexa-2,4-diene-1-carboxylate hydrolyase (2-succinylbenzoate-forming), EC 4.2.1.113
   SHCHC => H2O + Succinylbenzoate  (cytosol)
   Genes: gene-HLX51_06690

7. O-Succinylbenzoate:CoA ligase (AMP-forming), EC 6.2.1.26
   ATP + CoA + Succinylbenzoate => PPi + AMP + H+ + Succinylbenzoyl-CoA  (cytosol)
   Genes: gene-HLX51_06640

8. 4-(2-carboxyphenyl)-4-oxobutanoyl-CoA dehydratase (cyclizing), EC 4.1.3.36
   H+ + Succinylbenzoyl-CoA => H2O + 1,4-Dihydroxy-2-naphthoyl-CoA  (cytosol)
   Genes: gene-HLX51_06645

Genes: gene-HLX51_11375, gene-HLX51_03300, gene-HLX51_05375, gene-HLX51_11140, gene-HLX51_09070, gene-HLX51_14815, gene-HLX51_03615, gene-HLX51_06695, gene-HLX51_06645, gene-HLX51_06640, gene-HLX51_06725, gene-HLX51_06690

Subsystem: Ubiquinone and other terpenoid-quinone biosynthesis